A KEGG organism pathway
Organism: Neoundibacterium piscinae (Prokaryotes > Bacteria > Betaproteobacteria > Neoundibacterium) (part 2 of 2)
Derived from the reference map by orthology, which does not show that the pathway is active here.

[Further reactions]
Glycolate <=> Glyoxylate. Glycolate + NADP+ <=> Glyoxylate + NADPH + H+ (R00465, EC 1.1.1.79). Catalysed by glyoxylate/hydroxypyruvate/2-ketogluconate reductase: EJG51_003775; glyoxylate/hydroxypyruvate reductase: EJG51_011365.
Glycolate <=> Glyoxylate. Glycolate + Oxygen <=> Glyoxylate + Hydrogen peroxide (R00475, EC 1.1.3.15). Catalysed by glycolate dehydrogenase FAD-linked subunit: EJG51_009215; glycolate dehydrogenase FAD-binding subunit: glcE (EJG51_009210).
Glycolate <=> Glyoxylate. Glycolate + Acceptor <=> Glyoxylate + Reduced acceptor (R00476, EC 1.1.99.14). Catalysed by glycolate dehydrogenase FAD-linked subunit: EJG51_009215; glycolate dehydrogenase FAD-binding subunit: glcE.
(S)-Malate <=> Glyoxylate. (S)-Malate + CoA <=> Acetyl-CoA + H2O + Glyoxylate (R00472, EC 2.3.3.9). Catalysed by malate synthase: EJG51_000550.
Pyruvate <=> Phosphoenolpyruvate. ATP + Pyruvate <=> ADP + Phosphoenolpyruvate (R00200, EC 2.7.1.40). Catalysed by pyruvate kinase: pyk (EJG51_006405).
Phosphonoacetaldehyde <=> Acetaldehyde. Phosphonoacetaldehyde + H2O <=> Acetaldehyde + Orthophosphate (R00747, EC 3.11.1.1). Catalysed by phosphonoacetaldehyde hydrolase: EJG51_013510.
Pyruvate <=> Acetyl-CoA. Pyruvate + CoA + NAD+ <=> Acetyl-CoA + CO2 + NADH + H+ (R00209, EC 1.2.1.104). Catalysed by pyruvate dehydrogenase E1 component: aceE (EJG51_005195); dihydrolipoyl dehydrogenase: lpdA (EJG51_001830), lpdA (EJG51_005185).
Succinate semialdehyde <=> Succinate. Succinate semialdehyde + NAD+ + H2O <=> Succinate + NADH + H+ (R00713, EC 1.2.1.16). Catalysed by succinate-semialdehyde dehydrogenase / glutarate-semialdehyde dehydrogenase: EJG51_002470.
Succinate semialdehyde <=> Succinate. Succinate semialdehyde + NADP+ + H2O <=> Succinate + NADPH + H+ (R00714, EC 1.2.1.16, 1.2.1.79). Catalysed by succinate-semialdehyde dehydrogenase / glutarate-semialdehyde dehydrogenase: EJG51_002470.
Oxaloacetate <=> Phosphoenolpyruvate. GTP + Oxaloacetate <=> GDP + Phosphoenolpyruvate + CO2 (R00431, EC 4.1.1.32). Catalysed by phosphoenolpyruvate carboxykinase (GTP): EJG51_012125.
Oxaloacetate <=> Phosphoenolpyruvate. ITP + Oxaloacetate <=> IDP + Phosphoenolpyruvate + CO2 (R00726, EC 4.1.1.32). Catalysed by phosphoenolpyruvate carboxykinase (GTP): EJG51_012125.
L-Glutamate <=> L-Glutamine. 2 L-Glutamate + NADP+ <=> L-Glutamine + 2-Oxoglutarate + NADPH + H+ (R00114, EC 1.4.1.13). Catalysed by glutamate synthase (NADPH) large chain: EJG51_014635; glutamate synthase (NADPH) small chain: EJG51_014640.
L-Glutamate <=> 2-Oxoglutarate. L-Glutamate + NAD+ + H2O <=> 2-Oxoglutarate + Ammonia + NADH + H+ (R00243, EC 1.4.1.2). Catalysed by glutamate dehydrogenase: EJG51_015545.
2-Oxoglutarate <=> Succinyl-CoA. 2-Oxoglutarate + CoA + NAD+ <=> Succinyl-CoA + CO2 + NADH + H+ (R08549, EC 1.2.1.105). Catalysed by 2-oxoglutarate dehydrogenase E1 component: EJG51_001815; dihydrolipoyl dehydrogenase: lpdA; 2-oxoglutarate dehydrogenase E2 component (dihydrolipoamide succinyltransferase): odhB (EJG51_001820).
4-Aminobutanoate <=> Succinate semialdehyde. 4-Aminobutanoate + 2-Oxoglutarate <=> Succinate semialdehyde + L-Glutamate (R01648, EC 2.6.1.19). Catalysed by 4-aminobutyrate aminotransferase: gabT (EJG51_002475).
L-Glutamate <=> L-Glutamyl-tRNA(Glu). tRNA(Glu) + L-Glutamate + ATP <=> L-Glutamyl-tRNA(Glu) + Diphosphate + AMP (R05578, EC 6.1.1.17). Catalysed by glutamyl-tRNA synthetase: EJG51_016785.
L-Glutamyl-tRNA(Glu) <=> (S)-4-Amino-5-oxopentanoate. L-Glutamyl-tRNA(Glu) + NADPH + H+ <=> (S)-4-Amino-5-oxopentanoate + tRNA(Glu) + NADP+ (R04109, EC 1.2.1.70). Catalysed by glutamyl-tRNA reductase: EJG51_014870.
(S)-4-Amino-5-oxopentanoate <=> 5-Aminolevulinate. 5-Aminolevulinate <=> (S)-4-Amino-5-oxopentanoate (R02272, EC 5.4.3.8). Catalysed by glutamate-1-semialdehyde 2,1-aminomutase: EJG51_003440, hemL (EJG51_017035).
5-Aminolevulinate <=> Porphobilinogen. 2 5-Aminolevulinate <=> Porphobilinogen + 2 H2O (R00036, EC 4.2.1.24). Catalysed by porphobilinogen synthase: hemB (EJG51_009295).
Porphobilinogen <=> Hydroxymethylbilane. 4 Porphobilinogen + H2O <=> Hydroxymethylbilane + 4 Ammonia (R00084, EC 2.5.1.61). Catalysed by hydroxymethylbilane synthase: hemC (EJG51_001620).
Hydroxymethylbilane <=> Uroporphyrinogen III. Hydroxymethylbilane <=> Uroporphyrinogen III + H2O (R03165, EC 4.2.1.75). Catalysed by uroporphyrinogen-III synthase: EJG51_001625.
Uroporphyrinogen III <=> Precorrin 2. 2 S-Adenosyl-L-methionine + Uroporphyrinogen III <=> 2 S-Adenosyl-L-homocysteine + Precorrin 2 (R03194, EC 2.1.1.107). Catalysed by uroporphyrin-III C-methyltransferase: cobA (EJG51_006950); uroporphyrin-III C-methyltransferase: EJG51_001630.
Isocitrate <=> Glyoxylate. Isocitrate <=> Succinate + Glyoxylate (R00479, EC 4.1.3.1). Catalysed by isocitrate/methylisocitrate lyase: aceA, EJG51_010930.
3-Phospho-D-glycerate <=> 3-Phosphonooxypyruvate. 3-Phospho-D-glycerate + NAD+ <=> 3-Phosphonooxypyruvate + NADH + H+ (R01513, EC 1.1.1.95). Catalysed by D-3-phosphoglycerate dehydrogenase / 2-oxoglutarate reductase: EJG51_012120.
D-Fructose 6-phosphate <=> D-Fructose 1,6-bisphosphate. Diphosphate + D-Fructose 6-phosphate <=> Orthophosphate + D-Fructose 1,6-bisphosphate (R00764, EC 2.7.1.90). Catalysed by ATP-dependent phosphofructokinase / diphosphate-dependent phosphofructokinase: EJG51_009615, EJG51_014210.
D-Ribose 5-phosphate <=> 5-Phospho-alpha-D-ribose 1-diphosphate. ATP + D-Ribose 5-phosphate <=> AMP + 5-Phospho-alpha-D-ribose 1-diphosphate (R01049, EC 2.7.6.1). Catalysed by ribose-phosphate pyrophosphokinase: EJG51_005065, EJG51_008510.
N6-Hydroxy-L-lysine <=> N6-Acetyl-N6-hydroxy-L-lysine. Acetyl-CoA + N6-Hydroxy-L-lysine <=> CoA + N6-Acetyl-N6-hydroxy-L-lysine (R03168, EC 2.3.1.102). Catalysed by acetyl CoA:N6-hydroxylysine acetyl transferase: EJG51_012160.
D-Lysine <=> 6-Amino-2-oxohexanoate. D-Lysine + 2-Oxo acid <=> 6-Amino-2-oxohexanoate + D-Amino acid (R02851, EC 2.6.1.21). Catalysed by D-alanine transaminase: EJG51_009530.
L-Serine <=> O-Acetyl-L-serine. L-Serine + Acetyl-CoA <=> O-Acetyl-L-serine + CoA (R00586, EC 2.3.1.30). Catalysed by serine O-acetyltransferase: cysE (EJG51_004735), EJG51_006215, EJG51_006225.
Hydrogen sulfide + O-Acetyl-L-serine <=> Acetate + L-Cysteine. O-Acetyl-L-serine + Hydrogen sulfide <=> L-Cysteine + Acetate (R00897, EC 2.5.1.47). Catalysed by cysteine synthase: cysK (EJG51_001755).
2-Phospho-D-glycerate <=> 3-Phospho-D-glycerate (R01518, EC 5.4.2.11). Catalysed by 2,3-bisphosphoglycerate-dependent phosphoglycerate mutase: gpmA (EJG51_009935); 2,3-bisphosphoglycerate-dependent phosphoglycerate mutase: EJG51_015700.
alpha-D-Glucose 6-phosphate <=> beta-D-Fructose 6-phosphate (R02740, EC 5.3.1.9). Catalysed by glucose-6-phosphate isomerase: pgi.
4-Maleylacetoacetate <=> 4-Fumarylacetoacetate (R03181, EC 5.2.1.2). Catalysed by maleylacetoacetate isomerase: maiA (EJG51_017905).
3-Fumarylpyruvate <=> Fumarate + Pyruvate. 3-Fumarylpyruvate + H2O <=> Fumarate + Pyruvate (R01085, EC 3.7.1.20). Catalysed by fumarylpyruvate hydrolase: EJG51_017900.
4-Hydroxybenzoate <=> Phenol. 4-Hydroxybenzoate <=> Phenol + CO2 (R01238, EC 4.1.1.61). Catalysed by flavin prenyltransferase: EJG51_014840.
Formate <=> CO2. Formate + NAD+ <=> H+ + CO2 + NADH (R00519, EC 1.17.1.9). Catalysed by formate dehydrogenase major subunit: fdhF (EJG51_008175), EJG51_016755; formate dehydrogenase iron-sulfur subunit: EJG51_016760; formate dehydrogenase subunit gamma: EJG51_016770; formate dehydrogenase beta subunit: EJG51_008170.
Nicotinate <=> 6-Hydroxynicotinate. Nicotinate + NADP+ + H2O <=> 6-Hydroxynicotinate + NADPH + H+ (R01720, EC 1.17.1.5). Catalysed by nicotinate dehydrogenase medium molybdopterin subunit: EJG51_001725.
D-Gluconic acid <=> 2-Keto-D-gluconic acid. D-Gluconic acid + NADP+ <=> 2-Keto-D-gluconic acid + NADPH + H+ (R01739, EC 1.1.1.215). Catalysed by glyoxylate/hydroxypyruvate/2-ketogluconate reductase: EJG51_003775.
3-Hydroxypimeloyl-CoA <=> 3-Oxopimeloyl-CoA. 3-Hydroxypimeloyl-CoA + NAD+ <=> 3-Oxopimeloyl-CoA + NADH + H+ (R05305, EC 1.1.1.35). Catalysed by 3-hydroxyacyl-CoA dehydrogenase: EJG51_015195.
3-Oxopimeloyl-CoA <=> Glutaryl-CoA. 3-Oxopimeloyl-CoA + CoA <=> Glutaryl-CoA + Acetyl-CoA (R05586, EC 2.3.1.16). Catalysed by acetyl-CoA acyltransferase: EJG51_015200.
Xanthine <=> Urate. Xanthine + NAD+ + H2O <=> Urate + NADH + H+ (R02103, EC 1.17.1.4). Catalysed by xanthine dehydrogenase small subunit: xdhA (EJG51_010805).
5-Hydroxyisourate <=> 5-Hydroxy-2-oxo-4-ureido-2,5-dihydro-1H-imidazole-5-carboxylate. 5-Hydroxyisourate + H2O <=> 5-Hydroxy-2-oxo-4-ureido-2,5-dihydro-1H-imidazole-5-carboxylate (R06601, EC 3.5.2.17). Catalysed by 5-hydroxyisourate hydrolase: uraH (EJG51_010770).
(S)-Allantoin <=> Allantoate. (S)-Allantoin + H2O <=> Allantoate (R02425, EC 3.5.2.5). Catalysed by allantoinase: puuE (EJG51_010765).
Urea <=> HCO3- + Ammonia. Urea + 2 H2O <=> HCO3- + 2 Ammonia (R13420, EC 3.5.1.5). Catalysed by urease subunit alpha: ureC (EJG51_017505); urease subunit beta: EJG51_017500; urease subunit gamma: EJG51_017495.
Ammonia <=> L-Glutamine. ATP + L-Glutamate + Ammonia <=> ADP + Orthophosphate + L-Glutamine (R00253, EC 6.3.1.2). Catalysed by glutamine synthetase: EJG51_002310, glnT (EJG51_002320), EJG51_002365, EJG51_003090, EJG51_003445.
Sulfite <=> Sulfate. Sulfite + Oxygen + H2O <=> Sulfate + Hydrogen peroxide (R00533, EC 1.8.3.1). Catalysed by sulfite oxidase: EJG51_014335.
Anthraniloyl-CoA <=> 2-Amino-5-oxocyclohex-1-enecarbonyl-CoA. Anthraniloyl-CoA + Oxygen + 2 NADH + 2 H+ <=> 2-Amino-5-oxocyclohex-1-enecarbonyl-CoA + H2O + 2 NAD+ (R03998, EC 1.14.13.40). Catalysed by anthraniloyl-CoA monooxygenase: EJG51_001925.
Anthraniloyl-CoA <=> 2-Amino-5-oxocyclohex-1-enecarbonyl-CoA. Anthraniloyl-CoA + Oxygen + 2 NADPH + 2 H+ <=> 2-Amino-5-oxocyclohex-1-enecarbonyl-CoA + H2O + 2 NADP+ (R03999, EC 1.14.13.40). Catalysed by anthraniloyl-CoA monooxygenase: EJG51_001925.
Thiosulfate <=> Sulfite. Thiosulfate + Cyanide ion <=> Sulfite + Thiocyanate (R01931, EC 2.8.1.1). Catalysed by thiosulfate/3-mercaptopyruvate sulfurtransferase: EJG51_015805; thiosulfate sulfurtransferase: EJG51_009565.
D-Glucose 1-phosphate <=> UDP-glucose. UTP + D-Glucose 1-phosphate <=> Diphosphate + UDP-glucose (R00289, EC 2.7.7.9). Catalysed by UTP---glucose-1-phosphate uridylyltransferase: EJG51_006180.
UDP-glucose <=> UDP-glucuronate. UDP-glucose + H2O + 2 NAD+ <=> UDP-glucuronate + 2 NADH + 2 H+ (R00286, EC 1.1.1.22). Catalysed by UDPglucose 6-dehydrogenase: EJG51_010195, EJG51_016425.
O-Phospho-L-serine <=> L-Serine. O-Phospho-L-serine + H2O <=> L-Serine + Orthophosphate (R00582, EC 3.1.3.3). Catalysed by phosphoserine phosphatase: serB (EJG51_001200).
D-Fructose 1-phosphate <=> Glycerone phosphate. D-Fructose 1-phosphate <=> Glycerone phosphate + D-Glyceraldehyde (R02568, EC 4.1.2.13). Catalysed by fructose-bisphosphate aldolase, class II: EJG51_006400.
beta-D-Glucose <=> beta-D-Glucose 6-phosphate. ATP + beta-D-Glucose <=> ADP + beta-D-Glucose 6-phosphate (R01600, EC 2.7.1.2). Catalysed by glucokinase: EJG51_007175, glk (EJG51_007180).
alpha-D-Glucose <=> alpha-D-Glucose 6-phosphate. ATP + alpha-D-Glucose <=> ADP + alpha-D-Glucose 6-phosphate (R01786, EC 2.7.1.2). Catalysed by glucokinase: EJG51_007175, glk.
D-Glucose 1-phosphate <=> alpha-D-Glucose 6-phosphate (R00959, EC 5.4.2.2). Catalysed by phosphomannomutase / phosphoglucomutase: EJG51_016680.
Pyridoxamine <=> Pyridoxal. Pyridoxamine + H2O + Oxygen <=> Pyridoxal + Ammonia + Hydrogen peroxide (R01710, EC 1.4.3.5). Catalysed by pyridoxamine 5'-phosphate oxidase: pdxH (EJG51_009160).
Pyridoxine <=> Pyridoxal. Pyridoxine + Oxygen <=> Pyridoxal + Hydrogen peroxide (R01711, EC 1.4.3.5). Catalysed by pyridoxamine 5'-phosphate oxidase: pdxH.
L-Homoserine <=> O-Phospho-L-homoserine. ATP + L-Homoserine <=> ADP + O-Phospho-L-homoserine (R01771, EC 2.7.1.39). Catalysed by homoserine kinase type II: EJG51_009260.
O-Phospho-L-homoserine <=> L-Threonine. O-Phospho-L-homoserine + H2O <=> L-Threonine + Orthophosphate (R01466, EC 4.2.3.1). Catalysed by threonine synthase: EJG51_003320.
L-Homoserine <=> L-Aspartate 4-semialdehyde. L-Homoserine + NAD+ <=> L-Aspartate 4-semialdehyde + NADH + H+ (R01773, EC 1.1.1.3). Catalysed by homoserine dehydrogenase: EJG51_000655.
L-Homoserine <=> L-Aspartate 4-semialdehyde. L-Homoserine + NADP+ <=> L-Aspartate 4-semialdehyde + NADPH + H+ (R01775, EC 1.1.1.3). Catalysed by homoserine dehydrogenase: EJG51_000655.
L-Homoserine <=> O-Succinyl-L-homoserine. Succinyl-CoA + L-Homoserine <=> CoA + O-Succinyl-L-homoserine (R01777, EC 2.3.1.46). Catalysed by homoserine O-acetyltransferase/O-succinyltransferase: EJG51_010315.
N-Succinyl-LL-2,6-diaminoheptanedioate <=> LL-2,6-Diaminoheptanedioate. N-Succinyl-LL-2,6-diaminoheptanedioate + H2O <=> Succinate + LL-2,6-Diaminoheptanedioate (R02734, EC 3.5.1.18). Catalysed by succinyl-diaminopimelate desuccinylase: dapE (EJG51_002700).
LL-2,6-Diaminoheptanedioate <=> meso-2,6-Diaminoheptanedioate (R02735, EC 5.1.1.7). Catalysed by diaminopimelate epimerase: dapF (EJG51_009860).
meso-2,6-Diaminoheptanedioate <=> L-Lysine. meso-2,6-Diaminoheptanedioate <=> L-Lysine + CO2 (R00451, EC 4.1.1.20). Catalysed by diaminopimelate decarboxylase: EJG51_013355, lysA (EJG51_014235).
7-Methyl-3-oxo-6-octenoyl-CoA <=> 5-Methylhex-4-enoyl-CoA + Acetyl-CoA. 7-Methyl-3-oxo-6-octenoyl-CoA + CoA <=> 5-Methylhex-4-enoyl-CoA + Acetyl-CoA (R08091, EC 2.3.1.16). Catalysed by acetyl-CoA acyltransferase: EJG51_015200.
(2E)-5-Methylhexa-2,4-dienoyl-CoA <=> 3-Hydroxy-5-methylhex-4-enoyl-CoA. (2E)-5-Methylhexa-2,4-dienoyl-CoA + H2O <=> 3-Hydroxy-5-methylhex-4-enoyl-CoA (R08093, EC 4.2.1.17). Catalysed by enoyl-CoA hydratase: EJG51_014975.
5-Methyl-3-oxo-4-hexenoyl-CoA <=> 3-Methylcrotonyl-CoA. 5-Methyl-3-oxo-4-hexenoyl-CoA + CoA <=> 3-Methylcrotonyl-CoA + Acetyl-CoA (R08095, EC 2.3.1.16). Catalysed by acetyl-CoA acyltransferase: EJG51_015200.
2-Aminoethylphosphonate <=> Phosphonoacetaldehyde. 2-Aminoethylphosphonate + Pyruvate <=> Phosphonoacetaldehyde + L-Alanine (R04152, EC 2.6.1.37). Catalysed by 2-aminoethylphosphonate-pyruvate transaminase: EJG51_013505.
O-Phospho-L-serine <=> 3-Phosphonooxypyruvate. O-Phospho-L-serine + 2-Oxoglutarate <=> 3-Phosphonooxypyruvate + L-Glutamate (R04173, EC 2.6.1.52). Catalysed by phosphoserine aminotransferase: serC (EJG51_016380).
2,3,4,5-Tetrahydrodipicolinate <=> (2S,4S)-4-Hydroxy-2,3,4,5-tetrahydrodipicolinate. 2,3,4,5-Tetrahydrodipicolinate + NAD+ + H2O <=> (2S,4S)-4-Hydroxy-2,3,4,5-tetrahydrodipicolinate + NADH + H+ (R04198, EC 1.17.1.8). Catalysed by 4-hydroxy-tetrahydrodipicolinate reductase: dapB (EJG51_017155).
2,3,4,5-Tetrahydrodipicolinate <=> (2S,4S)-4-Hydroxy-2,3,4,5-tetrahydrodipicolinate. 2,3,4,5-Tetrahydrodipicolinate + NADP+ + H2O <=> (2S,4S)-4-Hydroxy-2,3,4,5-tetrahydrodipicolinate + NADPH + H+ (R04199, EC 1.17.1.8). Catalysed by 4-hydroxy-tetrahydrodipicolinate reductase: dapB.
2,3,4,5-Tetrahydrodipicolinate <=> N-Succinyl-2-L-amino-6-oxoheptanedioate. Succinyl-CoA + 2,3,4,5-Tetrahydrodipicolinate + H2O <=> CoA + N-Succinyl-2-L-amino-6-oxoheptanedioate (R04365, EC 2.3.1.117). Catalysed by 2,3,4,5-tetrahydropyridine-2,6-dicarboxylate N-succinyltransferase: dapD (EJG51_002715).
N-Succinyl-LL-2,6-diaminoheptanedioate <=> N-Succinyl-2-L-amino-6-oxoheptanedioate. N-Succinyl-LL-2,6-diaminoheptanedioate + 2-Oxoglutarate <=> N-Succinyl-2-L-amino-6-oxoheptanedioate + L-Glutamate (R04475, EC 2.6.1.17). Catalysed by acetylornithine/N-succinyldiaminopimelate aminotransferase: EJG51_018860; N-succinyldiaminopimelate aminotransferase: EJG51_002720.
Chloroacetic acid <=> Glycolate. Chloroacetic acid + H2O <=> Glycolate + Hydrochloric acid (R05287, EC 3.8.1.2). Catalysed by 2-haloacid dehalogenase: EJG51_000545.
Benzoylacetyl-CoA <=> Benzoyl-CoA. Benzoylacetyl-CoA + CoA <=> Benzoyl-CoA + Acetyl-CoA (R05506, EC 2.3.1.16). Catalysed by acetyl-CoA acyltransferase: EJG51_015200.
Trinitrotoluene <=> 4-Hydroxylamino-2,6-dinitrotoluene. Trinitrotoluene + 2 NADPH + 2 H+ <=> 4-Hydroxylamino-2,6-dinitrotoluene + 2 NADP+ + H2O (R08014, EC 1.-.-.-). Catalysed by N-ethylmaleimide reductase: EJG51_018115.
Trinitrotoluene <=> 4-Hydroxylamino-2,6-dinitrotoluene. Trinitrotoluene + 2 NADH + 2 H+ <=> 4-Hydroxylamino-2,6-dinitrotoluene + 2 NAD+ + H2O (R08017, EC 1.-.-.-). Catalysed by N-ethylmaleimide reductase: EJG51_018115.
Trinitrotoluene <=> 2-Hydroxylamino-4,6-dinitrotoluene. Trinitrotoluene + 2 NADH + 2 H+ <=> 2-Hydroxylamino-4,6-dinitrotoluene + 2 NAD+ + H2O (R08042, EC 1.-.-.-). Catalysed by N-ethylmaleimide reductase: EJG51_018115.
3-Hydroxyaminophenol <=> Aminohydroquinone (R06988, EC 5.4.4.3). Catalysed by 3-(hydroxyamino)phenol mutase: glnA (EJG51_008165).
3-Hydroxyaminophenol <=> 4-Aminocatechol (R09284, EC 5.4.4.3). Catalysed by 3-(hydroxyamino)phenol mutase: glnA.
2-Aminoethylphosphonate <=> Phosphonoacetaldehyde. 2-Aminoethylphosphonate + Oxygen + H2O <=> Phosphonoacetaldehyde + Ammonia + Hydrogen peroxide (R13389, EC 1.5.3.27). Catalysed by 2-(methylaminoethyl)phosphonate oxidase: EJG51_013515.
3,24-Dioxocholest-4-en-26-oyl-CoA <=> 3-Oxochol-4-en-24-oyl-CoA. 3,24-Dioxocholest-4-en-26-oyl-CoA + CoA <=> 3-Oxochol-4-en-24-oyl-CoA + Propanoyl-CoA (R13467, EC 2.3.1.16). Catalysed by acetyl-CoA acyltransferase: EJG51_015200.
3,22-Dioxochol-4-en-24-oyl-CoA <=> 3-Oxopregnene-20-carboxyl-CoA. 3,22-Dioxochol-4-en-24-oyl-CoA + CoA <=> 3-Oxopregnene-20-carboxyl-CoA + Acetyl-CoA (R13471, EC 2.3.1.16). Catalysed by acetyl-CoA acyltransferase: EJG51_015200.
3-[(3aS,4S,5R,7aS)-5-Hydroxy-7a-methyl-1-oxooctahydro-1H-inden-4-yl]-3-oxopropanoyl-CoA <=> (3aS,4S,5R,7aS)-5-Hydroxy-7a-methyl-1-oxooctahydro-1H-indene-4-carboxyl-CoA + Acetyl-CoA. 3-[(3aS,4S,5R,7aS)-5-Hydroxy-7a-methyl-1-oxooctahydro-1H-inden-4-yl]-3-oxopropanoyl-CoA + CoA <=> (3aS,4S,5R,7aS)-5-Hydroxy-7a-methyl-1-oxooctahydro-1H-indene-4-carboxyl-CoA + Acetyl-CoA (R13479, EC 2.3.1.16). Catalysed by acetyl-CoA acyltransferase: EJG51_015200.
9-Carboxy-6-methyl-3,7-dioxononanoyl-CoA <=> 7-Carboxy-4-methyl-5-oxoheptanoyl-CoA. 9-Carboxy-6-methyl-3,7-dioxononanoyl-CoA + CoA <=> 7-Carboxy-4-methyl-5-oxoheptanoyl-CoA + Acetyl-CoA (R13483, EC 2.3.1.16). Catalysed by acetyl-CoA acyltransferase: EJG51_015200.

[Other genes on the map]
EJG51_012570: CoA transferase [K01796; EC 5.1.99.4]
fdx (EJG51_000290): ISC system 2Fe-2S type ferredoxin [K04755]

This pathway is Microbial metabolism in diverse environments - Neoundibacterium piscinae.
KEGG pathway upi01120

[Modules complete in this genome]
Pentose phosphate pathway, non-oxidative phase, fructose-6P => ribose-5P (M00007)
Assimilatory nitrate reduction, nitrate => ammonia (M00531)
CAM (Crassulacean acid metabolism), dark (M00168)
Methylcitrate cycle (M00982)
